One subsystem of ftINIT_iMiceBrain (BaloniLab/iMiceBrain), a genome-scale metabolic model of Mus musculus: 14 reactions and 23 genes.

1. GalNAc transferase, Golgi apparatus
   Uridine-5'-Diphosphate-N-Acetyl-D-Galactosamine + Protein-Linked Serine Or Threonine Residue (O-Glycosylation Site) -> H+ + Uridine Diphosphate + Tn Antigen  (Golgi)
   Genes: Galnt12 or Galnt1 or Galnt9 or Galnt4 or Galnt10 or Galnt13 or Galnt6 or Galnt15 or Galnt5 or Galnt2 or Galnt7 or Galnt14 or Galnt11 or Galnt3

2. Core 3 beta-GlcNAc-transferase, Golgi apparatus, EC 2.4.1.147
   Uridine-5'-Diphosphate-N-Acetyl-Alpha-D-Glucosamine + Tn Antigen -> H+ + Uridine Diphosphate + Core 3  (Golgi)
   Genes: B3gnt6

3. Core 4 beta6-GalNAc-transferase, Golgi apparatus, EC 2.4.1.148
   Uridine-5'-Diphosphate-N-Acetyl-Alpha-D-Glucosamine + Core 3 -> H+ + Uridine Diphosphate + Core 4  (Golgi)
   Genes: Gcnt3

4. Core 6 beta-GlcNAc-transferase A, Golgi apparatus
   Uridine-5'-Diphosphate-N-Acetyl-Alpha-D-Glucosamine + Tn Antigen -> H+ + Uridine Diphosphate + Core 6  (Golgi)
   Genes: Gcnt1

5. N-acetylgalactosamine 4-beta-galactosyltransferase, Golgi apparatus
   Uridine-5'-Diphosphate-D-Galactose + Core 6 -> H+ + Uridine Diphosphate + F1Alpha  (Golgi)

6. N-acetylgalactosamine 3-beta-galactosyltransferase, Golgi apparatus, EC 2.4.1.122
   Uridine-5'-Diphosphate-D-Galactose + Tn Antigen -> H+ + Uridine Diphosphate + T-Antigen (Core 1)  (Golgi)
   Genes: C1galt1

7. Alpha 1,4-N-acetylglucosaminyltransferase, Golgi apparatus
   T-Antigen (Core 1) + Uridine-5'-Diphosphate-N-Acetyl-Alpha-D-Glucosamine -> H+ + Uridine Diphosphate + GlcNac-Alpha-1,4-Core 1  (Golgi)
   Genes: A4gnt

8. Core 2 acetylglucosaminyltransferase, Golgi apparatus, EC 2.4.1.102
   T-Antigen (Core 1) + Uridine-5'-Diphosphate-N-Acetyl-Alpha-D-Glucosamine -> H+ + Uridine Diphosphate + Core 2  (Golgi)
   Genes: Gcnt3 or Gcnt1 or Gcnt4

9. Alpha 1,4-N-acetylglucosaminyltransferase, Golgi apparatus
   Uridine-5'-Diphosphate-N-Acetyl-Alpha-D-Glucosamine + Core 2 -> H+ + Uridine Diphosphate + GlcNac-Alpha-1,4-Core 2  (Golgi)
   Genes: A4gnt

10. Beta-galactoside alpha-2,3-sialyltransferase (T antigen)
   T-Antigen (Core 1) + Cytidine-5'-Monophosphate-N-Acetyl-Beta-Neuraminate -> H+ + Cytidine 5'-Monophosphate + Sialyl-T Antigen  (Golgi)
   Genes: St3gal1

11. Alpha-N-acetylgalactosaminide alpha-2,6-sialyltransferase
   Cytidine-5'-Monophosphate-N-Acetyl-Beta-Neuraminate + Sialyl-T Antigen -> H+ + Cytidine 5'-Monophosphate + Disialyl-T Antigen  (Golgi)
   Genes: St6galnac1

12. Alpha-N-acetylgalactosaminide alpha-2,6-sialyltransferase, EC 2.4.99.3
   Cytidine-5'-Monophosphate-N-Acetyl-Beta-Neuraminate + Tn Antigen -> H+ + Cytidine 5'-Monophosphate + Sialyl-Tn Antigen  (Golgi)
   Genes: St6galnac1

13. Beta-1, 3-Galactosyl-O-Glycosyl-Glycoprotein Beta-1, 6-N-Acetylglucosaminyltransferase
   Uridine-5'-Diphosphate-N-Acetyl-Alpha-D-Glucosamine + Tn Antigen -> Uridine Diphosphate + (GalNAc)1 (GlcNAc)1 (Ser/Thr)1  (Golgi)
   Genes: Gcnt3 or Gcnt4 or Gcnt1

14. HMR 7181
   Uridine-5'-Diphosphate-D-Galactose + (GalNAc)1 (GlcNAc)1 (Ser/Thr)1 -> Uridine Diphosphate + (Gal)1 (GalNAc)1 (GlcNAc)1 (Ser/Thr)1  (Golgi)
   Genes: B4galt5

Genes: A4gnt, Gcnt3, Gcnt1, Gcnt4, B3gnt6, Galnt12, Galnt1, Galnt9, Galnt4, Galnt10, Galnt13, Galnt6, Galnt15, Galnt5, Galnt2, Galnt7, Galnt14, Galnt11, Galnt3, C1galt1, St6galnac1, St3gal1, B4galt5

Subsystem: O-glycan metabolism